AGORA2 Enterococcus faecalis UAA943: genome-scale metabolic model of Enterococcus faecalis UAA943 (version 2.01)
AGORA2 reconstructs the metabolism of human-associated microbes: drafts from KBase/ModelSEED refined with the DEMETER pipeline (Heinken et al. 2023, PMID 36658342).

The model has 1244 reactions, 1070 metabolites and 782 genes. Metabolites by compartment: cytosol 903, extracellular space 167.

Subsystems (reactions, genes):
- Exchange/demand reaction: 183, 117
- Transport, extracellular: 173, 181
- Glycerophospholipid metabolism: 157, 22
- Fatty acid synthesis: 109, 6
- Nucleotide interconversion: 70, 35
- Cell wall biosynthesis: 64, 31
- Glycolysis/gluconeogenesis: 30, 35
- Ubiquinone and other terpenoid-quinone biosynthesis: 24, 11
- Folate metabolism: 22, 15
- Pyrimidine synthesis: 22, 16
- Pentose phosphate pathway: 21, 17
- Pyruvate metabolism: 20, 24
- Peptide metabolism: 18, 2
- Valine, leucine, and isoleucine metabolism: 16, 8
- Pyrimidine catabolism: 16, 12
- Arginine and proline metabolism: 15, 19
- Purine catabolism: 12, 12
- Methionine and cysteine metabolism: 12, 17
- Glycine, serine, alanine, and threonine metabolism: 12, 10
- Terpenoid backbone biosynthesis: 12, 6
- Vitamin B12 metabolism: 11, 1
- Aminosugar metabolism: 11, 14
- Purine synthesis: 11, 13
- Reactions with no subsystem: 11, 10
- Phenylalanine metabolism: 11, 13
- NAD metabolism: 11, 9
- Starch and sucrose metabolism: 10, 11
- Inositol phosphate metabolism: 9, 6
- CoA synthesis: 9, 10
- Thiamine metabolism: 9, 11
- Galactose metabolism: 8, 13
- Lysine metabolism: 7, 6
- Glutamate metabolism: 7, 8
- Heme synthesis: 7, 1
- Fructose and mannose metabolism: 7, 6
- Alanine and aspartate metabolism: 6, 7
- Drug metabolism: 6, 7
- Vitamin B2 metabolism: 6, 7
- Tyrosine metabolism: 5, 7
- Pentose and glucuronate interconversions: 5, 7
- Squalene and cholesterol synthesis: 5, 5
- Propanoate metabolism: 4, 4
- Nucleotide salvage pathway: 4, 5
- Glutathione metabolism: 4, 4
- Citric acid cycle: 4, 6
- Cholesterol metabolism: 4, 5
- Urea cycle: 4, 2
- Vitamin B6 metabolism: 3, 3
- Fatty acid oxidation: 3, 5
- Butanoate metabolism: 3, 2
- Biotin metabolism: 3, 4
- Plant polysaccharide degradation: 3, 0
- Glyoxylate and dicarboxylate metabolism: 3, 2
- ROS detoxification: 3, 3
- Nucleotide sugar metabolism: 2, 3
- tRNA Charging: 2, 1
- Selenoamino acid metabolism: 2, 2
- Unassigned: 2, 5
- Benzoate degradation: 1, 1
- Aminobenzoate degradation: 1, 1
- Ascorbate and aldarate metabolism: 1, 1
- Tetrahydrobiopterin metabolism: 1, 1
- Miscellaneous: 1, 0
- Biosynthesis of siderophore group nonribosomal peptides: 1, 1
- Oxidative phosphorylation: 1, 1
- Lipoate metabolism: 1, 2
- Lipopolysaccharide biosynthesis: 1, 1
- Others: 1, 1
- Sulfur metabolism: 1, 2